Cofactor and Prosthetic Group Biosynthesis in Collinsella ihuae GD8
Subsystem of EMBL GEMs Collinsella ihuae GD8, a genome-scale metabolic model of Collinsella ihuae GD8. It holds 76 reactions and 63 genes.
The model file names no subsystems; reactions are grouped by the subsystem or pathway that their identifiers have in BiGG, VMH, KEGG or MetaCyc, so a group may be only a fragment of its pathway.

reaction | equation | compartment | EC | gene rule | PMID
4-aminobenzoate synthase | 4-amino-4-deoxychorismate → 4-Aminobenzoate + H+ + Pyruvate | cytosol | 4.1.3.38 | WP_066832599.1 | -
1-deoxy-D-xylulose 5-phosphate synthase | Glyceraldehyde 3-phosphate + H+ + Pyruvate → CO2 + 1-deoxy-D-xylulose 5-phosphate | cytosol | 2.2.1.7 | WP_066828686.1 | -
1-deoxy-D-xylulose reductoisomerase | 1-deoxy-D-xylulose 5-phosphate + H+ + NADPH → 2-C-methyl-D-erythritol 4-phosphate + NADP+ | cytosol | 1.1.1.267 | WP_066832105.1 | -
2-C-methyl-D-erythritol 4-phosphate cytidylyltransferase | 2-C-methyl-D-erythritol 4-phosphate + CTP + H+ → 4-(cytidine 5'-diphospho)-2-C-methyl-D-erythritol + Diphosphate | cytosol | 2.7.7.60 | WP_066829739.1 | -
4-(cytidine 5'-diphospho)-2-C-methyl-D-erythritol kinase | 4-(cytidine 5'-diphospho)-2-C-methyl-D-erythritol + ATP → 2-phospho-4-(cytidine 5'-diphospho)-2-C-methyl-D-erythritol + ADP + H+ | cytosol | 2.7.1.148 | WP_079989056.1 | -
2-C-methyl-D-erythritol 2,4-cyclodiphosphate synthase | 2-phospho-4-(cytidine 5'-diphospho)-2-C-methyl-D-erythritol → 2-C-methyl-D-erythritol 2,4-cyclodiphosphate + CMP | cytosol | 4.6.1.12 | WP_066830321.1 | -
2C-methyl-D-erythritol 2,4 cyclodiphosphate dehydratase | 2-C-methyl-D-erythritol 2,4-cyclodiphosphate + NADH → 1-hydroxy-2-methyl-2-(E)-butenyl 4-diphosphate + H2O + NAD+ | cytosol | - | WP_066829068.1 or WP_066832101.1 | -
1-hydroxy-2-methyl-2-(E)-butenyl 4-diphosphate reductase (dmpp) | H+ + 1-hydroxy-2-methyl-2-(E)-butenyl 4-diphosphate + NADH → Dimethylallyl diphosphate + H2O + NAD+ | cytosol | 1.17.1.2 | WP_066832071.1 or WP_066833562.1 | -
Dimethylallyltranstransferase | Dimethylallyl diphosphate + Isopentenyl diphosphate → Geranyl diphosphate + Diphosphate | cytosol | 2.5.1.1 | WP_066829000.1 | -
Geranyltranstransferase | Geranyl diphosphate + Isopentenyl diphosphate → Farnesyl diphosphate + Diphosphate | cytosol | 2.5.1.10 | WP_066829000.1 | -
Octaprenyl pyrophosphate synthase | Farnesyl diphosphate + 5 Isopentenyl diphosphate → All-trans-Octaprenyl diphosphate + 5 Diphosphate | cytosol | 2.5.1.90 | WP_066829000.1 | -
1,4-dihydroxy-2-naphthoate octaprenyltransferase | 1,4-Dihydroxy-2-naphthoate + H+ + All-trans-Octaprenyl diphosphate → 2-Demethylmenaquinol 8 + CO2 + Diphosphate | cytosol | 2.5.1.74 | - | -
S-adenosylmethione:2-demthylmenaquinole methyltransferase (menaquinone 8) | 2-Demethylmenaquinol 8 + S-Adenosyl-L-methionine → S-Adenosyl-L-homocysteine + H+ + Menaquinol 8 | cytosol | 2.1.1.163 | WP_066833698.1 | -
Undecaprenyl diphosphate synthase | Farnesyl diphosphate + 8 Isopentenyl diphosphate → 8 Diphosphate + Undecaprenyl diphosphate | cytosol | 2.5.1, 2.5.1.31, 2.5.1. | WP_066832106.1 | -
1-hydroxy-2-methyl-2-(E)-butenyl 4-diphosphate reductase (ipdp) | H+ + 1-hydroxy-2-methyl-2-(E)-butenyl 4-diphosphate + NADH → H2O + Isopentenyl diphosphate + NAD+ | cytosol | 1.17.1.2 | WP_066832071.1 or WP_066833562.1 | -
Thiazole phosphate synthesis | ATP + L-Cysteine + 1-deoxy-D-xylulose 5-phosphate + L-Tyrosine → 4-Methyl-5-(2-phosphoethyl)-thiazole + L-Alanine + AMP + CO2 + H+ + H2O + Diphosphate + 4-Hydroxy-benzyl alcohol | cytosol | - | WP_066828750.1 or WP_066831826.1 or (WP_066831943.1 and WP_066833528.1) | -
Thiamine-phosphate diphosphorylase | 2-Methyl-4-amino-5-hydroxymethylpyrimidine diphosphate + 4-Methyl-5-(2-phosphoethyl)-thiazole + H+ → Diphosphate + Thiamin monophosphate | cytosol | 2.5.1.3 | WP_066833621.1 or WP_066833635.1 or WP_079989001.1 or WP_079989250.1 | -
Thiamine-phosphate kinase | ATP + Thiamin monophosphate → ADP + Thiamine diphosphate | cytosol | 2.7.4.16 | - | -
Alanine transaminase | L-Alanine + Pyridoxal 5'-phosphate → Pyridoxamine 5'-phosphate + Pyruvate | cytosol | - | WP_066828846.1 | -
Hypothetical enyme | H2O + Pyridoxamine 5'-phosphate → Phosphate + Pyridoxamine | cytosol | 3.1.3.74 | - | -
Pyridoxamine kinase | ATP + Pyridoxamine → ADP + H+ + Pyridoxamine 5'-phosphate | cytosol | 2.7.1.35 | WP_066831142.1 | -
4-amino-2-methyl-5-phosphomethylpyrimidine synthetase | 5-amino-1-(5-phospho-D-ribosyl)imidazole + H2O + NAD+ → 4-Amino-2-methyl-5-phosphomethylpyrimidine + 2 Formate + 3 H+ + NADH | cytosol | - | WP_066833615.1 | -
Phosphomethylpyrimidine kinase | 4-Amino-2-methyl-5-phosphomethylpyrimidine + ATP → 2-Methyl-4-amino-5-hydroxymethylpyrimidine diphosphate + ADP | cytosol | 2.7.4.7 | WP_066833635.1 | -
2-Methyl-4-amino-5-hydroxymethylpyrimidine diphosphatase | 2-Methyl-4-amino-5-hydroxymethylpyrimidine diphosphate + H2O → 4-Amino-2-methyl-5-phosphomethylpyrimidine + H+ + Phosphate | cytosol | - | WP_066834028.1 | -
Aspartate 1-decarboxylase | L-Aspartate + H+ → Beta-Alanine + CO2 | cytosol | 4.1.1.15 | WP_066830105.1 | -
Pantothenate synthase | Beta-Alanine + ATP + (R)-Pantoate → AMP + H+ + (R)-Pantothenate + Diphosphate | cytosol | 6.3.2.1 | WP_066832074.1 | -
Pantothenate kinase | ATP + (R)-Pantothenate → D-4'-Phosphopantothenate + ADP + H+ | cytosol | 2.7.1.33 | WP_066831268.1 | -
Phosphopantothenate-cysteine ligase | D-4'-Phosphopantothenate + CTP + L-Cysteine → N-((R)-4-Phosphopantothenoyl)-L-cysteine + CMP + H+ + Diphosphate | cytosol | 6.3.2.5 | WP_066832060.1 | -
Phosphopantothenoylcysteine decarboxylase | N-((R)-4-Phosphopantothenoyl)-L-cysteine + H+ → CO2 + Pantetheine 4'-phosphate | cytosol | 4.1.1.36 | WP_066832060.1 | -
Pantetheine-phosphate adenylyltransferase | ATP + H+ + Pantetheine 4'-phosphate → Dephospho-CoA + Diphosphate | cytosol | 2.7.7.3 | WP_066832623.1 | -
Dephospho-CoA kinase | ATP + Dephospho-CoA → ADP + CoA + H+ | cytosol | 2.7.1.24 | WP_079989321.1 | -
L-aspartate oxidase | L-Aspartate + Fumarate → H+ + Iminoaspartate + Succinate | cytosol | 1.5.99 | WP_066834434.1 | -
Quinolinate synthase | Dihydroxyacetone phosphate + Iminoaspartate → 2 H2O + Phosphate + Quinolinate | cytosol | 2.5.1.72 | WP_066831782.1 | -
Nicotinate-nucleotide diphosphorylase (carboxylating) | 2 H+ + 5-Phospho-alpha-D-ribose 1-diphosphate + Quinolinate → CO2 + Nicotinate D-ribonucleotide + Diphosphate | cytosol | 2.4.2.19 | WP_066831441.1 | -
L-aspartate oxidase | L-Aspartate + O2 → H+ + Hydrogen peroxide + Iminoaspartate | cytosol | 1.4.3.16 | WP_079989137.1 | -
Biotin synthase | Dethiobiotin + 2 Sulfur ⇌ Biotin + Hydrogen sulfide | cytosol | 2.8.1.6 | WP_066831828.1 | -
2,3-dihydroxybenzoylserine hydrolase | 2,3-dihydroxybenzoylserine + H2O → 2,3-Dihydroxybenzoate + L-Serine | cytosol | - | - | -
2,3-dihydroxybenzoate adenylate synthase | 2,3-Dihydroxybenzoate + ATP → (2,3-Dihydroxybenzoyl)adenylate + Diphosphate | cytosol | 2.7.7.58 | - | -
Enterochelin synthase | 3 (2,3-Dihydroxybenzoyl)adenylate + 3 L-seryl-AMP → 6 AMP + Enterochelin + 6 H+ | cytosol | - | - | -
(L-seryl)adenylate synthase | ATP + H+ + L-Serine ⇌ Diphosphate + L-seryl-AMP | cytosol | - | WP_066828894.1 | -
Dihydrofolate synthase | ATP + Dihydropteroate + L-Glutamate → ADP + 7,8-Dihydrofolate + H+ + Phosphate | cytosol | 6.3.2.17 | - | -
Dihydrofolate reductase | 7,8-Dihydrofolate + H+ + NADPH ⇌ NADP+ + 5,6,7,8-Tetrahydrofolate | cytosol | 1.5.1.3 | - | -
Erythrose 4-phosphate dehydrogenase | D-Erythrose 4-phosphate + H2O + NAD+ ⇌ 4-Phospho-D-erythronate + 2 H+ + NADH | cytosol | 1.2.1.72 | - | -
Erythronate 4-phosphate (4per) dehydrogenase | 4-Phospho-D-erythronate + NAD+ ⇌ H+ + NADH + 2-Oxo-3-hydroxy-4-phosphobutanoate | cytosol | 1.1.1.290 | WP_066829026.1 | -
O-Phospho-4-hydroxy-L-threonine:2-oxoglutarate aminotransferase | L-Glutamate + 2-Oxo-3-hydroxy-4-phosphobutanoate ⇌ 2-Oxoglutarate + O-Phospho-4-hydroxy-L-threonine | cytosol | 2.6.1.52 | WP_066834365.1 | -
4-Hydroxy-L-threonine synthase | H2O + O-Phospho-4-hydroxy-L-threonine → 4-Hydroxy-L-threonine + Phosphate | cytosol | 4.2.3.1 | WP_066828467.1 | -
4-Hydroxy-L-threonine kinase | 4-Hydroxy-L-threonine + ATP → ADP + H+ + O-Phospho-4-hydroxy-L-threonine | cytosol | 2.7.1 | - | -
GDP diphosphokinase | ATP + GDP → AMP + H+ + Guanosine 3',5'-bis(diphosphate) | cytosol | 2.7.6.5 | WP_066833817.1 or WP_079989226.1 | -
Guanosine-3',5'-bis(diphosphate) 3'-diphosphatase | H2O + Guanosine 3',5'-bis(diphosphate) → GDP + Diphosphate | cytosol | 3.1.7.2 | WP_066831797.1 or WP_066833817.1 | -
GTP cyclohydrolase I | GTP + H2O → 2-Amino-4-hydroxy-6-(erythro-1,2,3-trihydroxypropyl)dihydropteridine triphosphate + Formate + H+ | cytosol | 3.5.4.16 | WP_066834268.1 | -
Dihydroneopterin triphosphate pyrophosphatase | 2-Amino-4-hydroxy-6-(erythro-1,2,3-trihydroxypropyl)dihydropteridine triphosphate + H2O → Dihydroneopterin monophosphate + H+ + Diphosphate | cytosol | 3.6.1.67 | WP_066831728.1 or WP_066834452.1 | -
Dihydroneopterin monophosphate dephosphorylase | Dihydroneopterin monophosphate + H2O → Dihydroneopterin + Phosphate | cytosol | 3.6.1.- | WP_066831728.1 | -
GTP diphosphokinase | ATP + GTP → AMP + Guanosine 3'-diphosphate 5'-triphosphate + H+ | cytosol | 2.7.6.5 | WP_079989226.1 | -
Guanosine 3'-diphosphate 5'-triphosphate 3'-diphosphatase | Guanosine 3'-diphosphate 5'-triphosphate + H2O → GTP + Diphosphate | cytosol | 3.1.7.2 | WP_066831797.1 or WP_066833817.1 | -
Hydroxymethylpyrimidine kinase (ATP) | 4-Amino-5-hydroxymethyl-2-methylpyrimidine + ATP → 4-Amino-2-methyl-5-phosphomethylpyrimidine + ADP + H+ | cytosol | 2.7.1.49 | WP_066831142.1 or WP_066833635.1 | -
3-methyl-2-oxobutanoate hydroxymethyltransferase | 3-Methyl-2-oxobutanoate + H2O + 5,10-Methylenetetrahydrofolate → 2-Dehydropantoate + 5,6,7,8-Tetrahydrofolate | cytosol | 2.1.2.11 | - | -
2-dehydropantoate 2-reductase | 2-Dehydropantoate + H+ + NADPH → NADP+ + (R)-Pantoate | cytosol | 1.1.1.169 | WP_066833871.1 or WP_066834250.1 | -
NAD diphosphatase | H2O + NAD+ → AMP + 2 H+ + NMN | cytosol | 3.6.1.9 | WP_066828472.1 or WP_079989181.1 | -
NAD kinase | ATP + NAD+ → ADP + H+ + NADP+ | cytosol | 2.7.1.23 | WP_066832269.1 | -
NAD synthase (nh3) | ATP + Deamino-NAD+ + Ammonium → AMP + H+ + NAD+ + Diphosphate | cytosol | 6.3.1.5 | WP_066833506.1 or WP_066833852.1 | -
Nicotinamidase | H2O + Nicotinamide → Nicotinate + Ammonium | cytosol | 3.5.1.19 | WP_066829607.1 | -
Nicotinic acid mononucleotide pyrophosphorylase | ATP + H2O + Nicotinate + 5-Phospho-alpha-D-ribose 1-diphosphate → ADP + Nicotinate D-ribonucleotide + Phosphate + Diphosphate | cytosol | 6.3.4.21 | WP_066834413.1 | -
Naphthoate synthase | O-Succinylbenzoyl-CoA → CoA + 1,4-Dihydroxy-2-naphthoate | cytosol | 4.1.3.36 | - | -
Riboflavin kinase | ATP + Riboflavin → ADP + FMN + H+ | cytosol | 2.7.1.26 | WP_066829024.1 or WP_066832652.1 | -
FMN adenylyltransferase | ATP + FMN + H+ → FAD + Diphosphate | cytosol | 2.7.7.2 | WP_066832652.1 | -
FMN reductase | FMN + H+ + NADH → Reduced FMN + NAD+ | cytosol | 1.5.1.42 | WP_066829793.1 | -
5'-deoxyadenosine nuclosidase | 5'-Deoxyadenosine + H2O → 5'-deoxyribose + Adenine | cytosol | - | - | -
D-alanine transaminase | D-Alanine + Pyridoxal 5'-phosphate → Pyridoxamine 5'-phosphate + Pyruvate | cytosol | - | WP_066828846.1 | -
Biotin synthase | [2Fe-2S] iron-sulfur cluster + S-Adenosyl-L-methionine + Dethiobiotin → [2Fe-1S] desulfurated iron-sulfur cluster + Biotin + 5'-Deoxyadenosine + H+ + L-Methionine | cytosol | - | - | -
ISC [2Fe-2S] regeneration | [2Fe-1S] desulfurated iron-sulfur cluster + IscS with bound sulfur + IscU scaffold protein → 4 H+ + IscS sulfur acceptor protein + IscU with bound [2Fe-2S] cluster | cytosol | - | (WP_066830671.1 and WP_066830763.1) or (WP_066830671.1 and WP_079989191.1) or (WP_066830763.1 and WP_066831914.1) or (WP_066831914.1 and WP_079989191.1) | -
ISC Cysteine desulfuration | L-Cysteine + IscS sulfur acceptor protein → L-Alanine + IscS with bound sulfur | cytosol | - | WP_066830763.1 or WP_079989191.1 | -
ISC [2Fe-2S] Transfer | 4 H+ + IscU with bound [2Fe-2S] cluster → [2Fe-2S] iron-sulfur cluster + IscU scaffold protein | cytosol | - | (WP_066830671.1 and WP_066830763.1) or (WP_066830671.1 and WP_079989191.1) | -
Pyridoxine 5-phosphate phosphatase | H2O + Pyridoxine 5'-phosphate → Phosphate + Pyridoxine | cytosol | 3.1.3.74 | WP_066834202.1 | -
Pyridoxine kinase | ATP + Pyridoxine → ADP + H+ + Pyridoxine 5'-phosphate | cytosol | 2.7.1.35 | WP_066831142.1 | -
Pyridoxal kinase | ATP + Pyridoxal → ADP + H+ + Pyridoxal 5'-phosphate | cytosol | 2.7.1.35 | WP_066831142.1 | -
Pyridoxal 5-phosphate phosphatase | H2O + Pyridoxal 5'-phosphate → Phosphate + Pyridoxal | cytosol | 3.1.3.74 | WP_066834202.1 | -

Genes: WP_066834028.1, WP_066828467.1, WP_066832599.1, WP_066828846.1, WP_066833698.1, WP_066833615.1, WP_066830105.1, WP_066834434.1, WP_079989137.1, WP_066831828.1, WP_079989056.1, WP_066829000.1, WP_066832071.1, WP_066833562.1, WP_066831728.1, WP_066834452.1, WP_079989321.1, WP_066833871.1, WP_066834250.1, WP_066832105.1, WP_066828686.1, WP_066832652.1, WP_066829793.1, WP_066833817.1, WP_079989226.1, WP_066831797.1, WP_066834268.1, WP_066831142.1, WP_066833635.1, WP_066830671.1, WP_066830763.1, WP_079989191.1, WP_066831914.1, WP_066829068.1, WP_066832101.1, WP_066830321.1, WP_066829739.1, WP_066828472.1, WP_079989181.1, WP_066832269.1, WP_066833506.1, WP_066833852.1, WP_066834413.1, WP_066829607.1, WP_066831441.1, WP_066834365.1, WP_066832074.1, WP_066834202.1, WP_066829026.1, WP_066831268.1, WP_066832060.1, WP_066832623.1, WP_066831782.1, WP_066829024.1, WP_066828894.1, WP_066828750.1, WP_066831826.1, WP_066831943.1, WP_066833528.1, WP_066833621.1, WP_079989001.1, WP_079989250.1, WP_066832106.1